Nicotinate and nicotinamide metabolism in Homo sapiens
Subsystem of blankName (saracardoso/Metabolic_Models), a genome-scale metabolic model of Homo sapiens. It holds 32 reactions and 48 genes.

reaction | equation | compartment | EC | gene rule | PMID
MAR00712 | isocitrate + NADP+ -> AKG + CO2 + NADPH | peroxisome | 1.1.1.42 | IDH1 or IDH2 | 15173171, 10521434 Closed in the default model.
MAR03992 | 2 ferricytochrome B5 + NADH -> 2 ferrocytochrome B5 + H+ + NAD+ | cytosol | 1.6.2.2 | CYB5R4 or CYB5R3 or CYB5R1 or CYB5R2 or CYB5R5 | 2500149, 6841358, 7294831, 8143727 Closed in the default model.
MAR04228 | 3-hydroxyanthranilate + O2 -> 2-amino-3-carboxymuconate semialdehyde + H+ | cytosol | 1.13.11.6 | HAAO | 12007609
MAR04263 | H2O + NAD+ -> AMP + 2 H+ + nicotinamide D-ribonucleotide | cytosol | 3.6.1.22 | NUDT12 | -
MAR04259 | H2O + nicotinamide D-ribonucleotide -> H+ + NH3 + nicotinate ribonucleotide | cytosol | 3.5.1.42 | - | 7021549
MAR04252 | H2O + nicotinate ribonucleotide -> nicotinate D-ribonucleoside + Pi | cytosol | 3.1.3.5 | ACP3 or NT5C2 or NT5C1A or NT5C3A or NT5C or NT5E or NT5C3B or RBAK or NT5C1B or NT5M or NT5C1B-RDH14 | 11690631, 17405878, 6284244, 7999131
MAR04253 | ATP + nicotinate D-ribonucleoside -> ADP + H+ + nicotinate ribonucleotide | cytosol | - | NMRK2 or NMRK1 | -
MAR04254 | H+ + nicotinate + PRPP <-> nicotinate ribonucleotide + PPi | cytosol | 2.4.2.11 | NAPRT | 17604275
MAR04257 | ATP + H+ + nicotinate ribonucleotide <-> deamido-NAD + PPi | cytosol | 2.7.7.1, 2.7.7.18 | NMNAT2 or NMNAT3 or NMNAT1 | -
MAR04255 | deamido-NAD + H2O -> AMP + 2 H+ + nicotinate ribonucleotide | cytosol | 3.6.1.22, 3.6.1.9 | NUDT12 or ENPP3 or ENPP1 | 11579996, 11946484 Closed in the default model.
MAR04260 | ATP + deamido-NAD + glutamine + H2O -> AMP + glutamate + H+ + NAD+ + PPi | cytosol | 6.3.5.1 | NADSYN1 | 11947665, 12547821, 2107886
MAR04261 | ATP + deamido-NAD + NH3 -> AMP + NAD+ + PPi | cytosol | 6.3.5.1 | NADSYN1 | -
MAR04662 | nicotinate D-ribonucleoside + Pi -> H+ + nicotinate + ribose-1-phosphate | cytosol | 2.4.2.1 | PNP | 2301, 37803
MAR08791 | H+ + nicotinamide + ribose-1-phosphate <-> nicotinamide ribonucleoside + Pi | cytosol | 2.4.2.1 | PNP | -
MAR04265 | ATP + nicotinamide ribonucleoside -> ADP + H+ + nicotinamide D-ribonucleotide | cytosol | 2.7.1.22 | NMRK2 or NMRK1 | -
MAR04262 | nicotinamide D-ribonucleotide + PPi <-> H+ + nicotinamide + PRPP | cytosol | 2.4.2.12 | NAMPT | 12555668, 1443581, 14612543, 4344987, 6176238
MAR07676 | nicotinamide + SAM -> 1-methylnicotinamide + SAH | cytosol | 2.1.1.1 | NNMT | -
MAR04251 | 2 H+ + PRPP + quinolinate -> CO2 + nicotinate ribonucleotide + PPi | cytosol | 2.4.2.19 | QPRT | 17868694 Closed in the default model.
MAR04264 | H2O + nicotinamide D-ribonucleotide -> nicotinamide ribonucleoside + Pi | cytosol | 3.1.3.5 | ACP3 or NT5C2 or NT5C1A or NT5C3A or NT5C or NT5E or NT5C3B or NT5C1B or NT5M or NT5C1B-RDH14 | - Closed in the default model.
Nicotinamide-Nucleotide Adenylyltransferase | ATP + H+ + nicotinamide D-ribonucleotide -> NAD+ + PPi | cytosol | 2.7.4.6 | NMNAT2 or NMNAT3 | - Closed in the default model.
MAR04267 | ATP + H+ + nicotinamide D-ribonucleotide -> NAD+ + PPi | mitochondria | 2.7.7.1 | NMNAT2 or NMNAT3 or NMNAT1 | - Closed in the default model.
MAR04269 | ATP + NAD+ -> ADP + H+ + NADP+ | cytosol | 2.7.1.23 | NADK or NADK2 | 11594753
MAR04270 | H2O + NADP+ -> NAD+ + Pi | cytosol | 3.1.3.2 | ACP3 or ACP5 or ACP4 or ACP1 or PXYLP1 or ACP6 or ACP7 | - Closed in the default model.
MAR04276 | ATP + H+ + nicotinate ribonucleotide -> deamido-NAD + PPi | nucleus | 2.7.7.1 | NMNAT1 | - Closed in the default model.
MAR04278 | ATP + deamido-NAD + NH3 -> AMP + NAD+ + PPi | nucleus | 6.3.5.1 | NADSYN1 | -
MAR07142 | H2O + NAD+ -> ADP-ribose + H+ + nicotinamide | extracellular | 3.2.2.5 | CD38 or BST1 | - Closed in the default model.
MAR07143 | H2O + NAD+ -> ADP-ribose + H+ + nicotinamide | cytosol | 3.2.2.5 | CD38 or BST1 | - Closed in the default model.
MAR07623 | [protein]-L-arginine + NAD+ -> [protein]-omega-N-(ADP-D-ribosyl)-L-arginine + H+ + nicotinamide | cytosol | 2.4.2.31 | SIRT6 or ART4 or ART1 or ART3 or ART5 | - Closed in the default model.
MAR07625 | [protein]-L-arginine + H2O + NAD+ -> [protein] + H+ + N(omega)-(ADP-D-ribosyl)-L-arginine + nicotinamide | cytosol | 2.4.2.31 | SIRT6 or ART4 or ART1 or ART3 or ART5 | - Closed in the default model.
MAR07627 | H2O + NADP+ -> ADP-ribose-2-phosphate + H+ + nicotinamide | cytosol | 3.2.2.5 | CD38 or BST1 | - Closed in the default model.
MAR08788 | H2O + NADP+ -> ADP-ribose-2-phosphate + H+ + nicotinamide | extracellular | 3.2.2.5 | CD38 or BST1 | -
MAR08790 | ATP + H+ + nicotinamide D-ribonucleotide -> NAD+ + PPi | nucleus | 2.7.7.1 | NMNAT1 | - Closed in the default model.

Genes: IDH1, IDH2, CYB5R4, CYB5R3, CYB5R1, CYB5R2, CYB5R5, HAAO, QPRT, ACP3, NT5C2, NT5C1A, NT5C3A, NT5C, NT5E, NT5C3B, RBAK, NT5C1B, NT5M, NT5C1B-RDH14, NMRK2, NMRK1, NAPRT, NUDT12, ENPP3, ENPP1, NMNAT2, NMNAT3, NMNAT1, NADSYN1, NAMPT, NADK, NADK2, ACP5, ACP4, ACP1, PXYLP1, ACP6, ACP7, PNP, CD38, BST1, SIRT6, ART4, ART1, ART3, ART5, NNMT